target_model_Cluster02_nrps_t1pks (kaist-sbml/gem): Transport, Membrane (part 2 of 2)
Organism: an organism or community that the file does not name
158 reactions and 270 genes.

reaction | equation | compartment | EC | gene rule | PMID
INDOLEt2r: Indole transport via proton symport, reversible | Indole [extracellular] + H+ [extracellular] ⇌ H+ [cytoplasm] + Indole [cytoplasm] | several | - | - | -
INOSTt4: Na+/myo-inositol symporter | Sodium [extracellular] + myo-Inositol [extracellular] → Sodium [cytoplasm] + myo-Inositol [cytoplasm] | several | - | XNR_RS10315 | -
INSt2r: inosine transport in via proton symport, reversible | H+ [extracellular] + Inosine [extracellular] ⇌ Inosine [cytoplasm] + H+ [cytoplasm] | several | - | - | -
LALADGLUt: L-alanyl-D-glutamate transport in via proton symport | L-alanine-D-glutamate [extracellular] + H+ [extracellular] → L-alanine-D-glutamate [cytoplasm] + H+ [cytoplasm] | several | - | XNR_RS09740 or XNR_RS18095 | -
LCTSabc: Lactose transport via ABC system | H2O [cytoplasm] + Lactose [extracellular] + ATP [cytoplasm] → Lactose [cytoplasm] + Phosphate [cytoplasm] + ADP [cytoplasm] + H+ [cytoplasm] | several | - | SCO7408 and XNR_RS19270 and XNR_RS20645 and XNR_RS03830 and XNR_RS09795 | -
LEUabc: L-leucine transport via ABC system | H2O [cytoplasm] + L-Leucine [extracellular] + ATP [cytoplasm] → Phosphate [cytoplasm] + L-Leucine [cytoplasm] + H+ [cytoplasm] + ADP [cytoplasm] | several | - | (SCO0706 and SCO0707 and SCO0708 and XNR_RS08335 and XNR_RS29120 and XNR_RS24130 and XNR_RS04785 and XNR_RS19685 and XNR_RS24125 and XNR_RS29115 and XNR_RS24125 and XNR_RS04790) or (XNR_RS24145 and XNR_RS24140 and XNR_RS24135 and XNR_RS05360 and XNR_RS08335 and XNR_RS26215 and XNR_RS24130 and XNR_RS04785 and XNR_RS07650 and XNR_RS03815 and XNR_RS11220 and XNR_RS02475 and XNR_RS24125 and XNR_RS08600 and XNR_RS24130 and XNR_RS29115 and XNR_RS24125 and XNR_RS04790) or (XNR_RS29120 and XNR_RS26215 and XNR_RS24130 and XNR_RS04785 and XNR_RS03815 and XNR_RS02475 and XNR_RS24125 and XNR_RS29115 and XNR_RS24125 and XNR_RS04790 and SCO7183 and SCO7184 and SCO7185) | -
LIPOt2: Lipoate transport via proton symport | Lipoate [extracellular] + H+ [extracellular] → H+ [cytoplasm] + Lipoate [cytoplasm] | several | - | - | -
L-LACt2r: L-lactate reversible transport via proton symport | L-Lactate [extracellular] + H+ [extracellular] ⇌ L-Lactate [cytoplasm] + H+ [cytoplasm] | several | - | XNR_RS04125 or XNR_RS09495 | -
LYXt2: L-Lyxose transport via proton symport | H+ [extracellular] + L-Lyxose [extracellular] → H+ [cytoplasm] + L-Lyxose [cytoplasm] | several | - | - | -
MALTabc: maltose transport via ABC system | H2O [cytoplasm] + Maltose [extracellular] + ATP [cytoplasm] → Phosphate [cytoplasm] + H+ [cytoplasm] + Maltose [cytoplasm] + ADP [cytoplasm] | several | 3.6.3.19 | XNR_RS19270 and XNR_RS27815 and XNR_RS23010 and XNR_RS07800 and XNR_RS03830 and XNR_RS27810 and XNR_RS23005 and XNR_RS19280 and XNR_RS23000 and XNR_RS05360 and XNR_RS17050 and XNR_RS28810 and XNR_RS12665 and XNR_RS19240 and XNR_RS07650 and XNR_RS08395 and XNR_RS08950 and XNR_RS01170 and XNR_RS05920 and XNR_RS25830 and XNR_RS09220 and XNR_RS03540 and XNR_RS05840 and XNR_RS09900 and XNR_RS00805 and XNR_RS19965 and XNR_RS08420 and XNR_RS15355 and XNR_RS08600 | -
MALTHXabc: maltohexaose transport via ABC system | H2O [cytoplasm] + Maltohexaose [extracellular] + ATP [cytoplasm] → Phosphate [cytoplasm] + Maltohexaose [cytoplasm] + ADP [cytoplasm] + H+ [cytoplasm] | several | - | XNR_RS19270 and XNR_RS27815 and XNR_RS23010 and XNR_RS07800 and XNR_RS03830 and XNR_RS27810 and XNR_RS23005 and XNR_RS19280 and XNR_RS23000 and XNR_RS05360 and XNR_RS17050 and XNR_RS28810 and XNR_RS12665 and XNR_RS19240 and XNR_RS07650 and XNR_RS08395 and XNR_RS08950 and XNR_RS01170 and XNR_RS05920 and XNR_RS25830 and XNR_RS09220 and XNR_RS03540 and XNR_RS05840 and XNR_RS09900 and XNR_RS00805 and XNR_RS19965 and XNR_RS08420 and XNR_RS15355 and XNR_RS08600 | -
MALTPTabc: maltopentaose transport via ABC system | H2O [cytoplasm] + Maltopentaose [extracellular] + ATP [cytoplasm] → Phosphate [cytoplasm] + H+ [cytoplasm] + Maltopentaose [cytoplasm] + ADP [cytoplasm] | several | - | XNR_RS19270 and XNR_RS27815 and XNR_RS23010 and XNR_RS07800 and XNR_RS03830 and XNR_RS27810 and XNR_RS23005 and XNR_RS19280 and XNR_RS23000 and XNR_RS05360 and XNR_RS17050 and XNR_RS28810 and XNR_RS12665 and XNR_RS19240 and XNR_RS07650 and XNR_RS08395 and XNR_RS08950 and XNR_RS01170 and XNR_RS05920 and XNR_RS25830 and XNR_RS09220 and XNR_RS03540 and XNR_RS05840 and XNR_RS09900 and XNR_RS00805 and XNR_RS19965 and XNR_RS08420 and XNR_RS15355 and XNR_RS08600 | -
MALTTRabc: Maltotriose transport via ABC system | Maltotriose [extracellular] + H2O [cytoplasm] + ATP [cytoplasm] → Phosphate [cytoplasm] + H+ [cytoplasm] + Maltotriose [cytoplasm] + ADP [cytoplasm] | several | 3.6.3 | XNR_RS19270 and XNR_RS27815 and XNR_RS23010 and XNR_RS07800 and XNR_RS03830 and XNR_RS27810 and XNR_RS23005 and XNR_RS19280 and XNR_RS23000 and XNR_RS05360 and XNR_RS17050 and XNR_RS28810 and XNR_RS12665 and XNR_RS19240 and XNR_RS07650 and XNR_RS08395 and XNR_RS08950 and XNR_RS01170 and XNR_RS05920 and XNR_RS25830 and XNR_RS09220 and XNR_RS03540 and XNR_RS05840 and XNR_RS09900 and XNR_RS00805 and XNR_RS19965 and XNR_RS08420 and XNR_RS15355 and XNR_RS08600 | -
MALTTTRabc: maltotetraose transport via ABC system | H2O [cytoplasm] + Maltotetraose [extracellular] + ATP [cytoplasm] → Phosphate [cytoplasm] + H+ [cytoplasm] + ADP [cytoplasm] + Maltotetraose [cytoplasm] | several | 3.6.3 | XNR_RS19270 and XNR_RS27815 and XNR_RS23010 and XNR_RS07800 and XNR_RS03830 and XNR_RS27810 and XNR_RS23005 and XNR_RS19280 and XNR_RS23000 and XNR_RS05360 and XNR_RS17050 and XNR_RS28810 and XNR_RS12665 and XNR_RS19240 and XNR_RS07650 and XNR_RS08395 and XNR_RS08950 and XNR_RS01170 and XNR_RS05920 and XNR_RS25830 and XNR_RS09220 and XNR_RS03540 and XNR_RS05840 and XNR_RS09900 and XNR_RS00805 and XNR_RS19965 and XNR_RS08420 and XNR_RS15355 and XNR_RS08600 | -
MANt2: D-mannose transport in via proton symport | D-Mannose [extracellular] + H+ [extracellular] → D-Mannose [cytoplasm] + H+ [cytoplasm] | several | - | - | -
MELIBt2: melibiose transport in via symport | Melibiose [extracellular] + H+ [extracellular] → H+ [cytoplasm] + Melibiose [cytoplasm] | several | - | - | -
MELTt2: melibiitol transport in via symport | Melibiitol [extracellular] + H+ [extracellular] → Melibiitol [cytoplasm] + H+ [cytoplasm] | several | - | - | -
MEOHtr: Methanol reversible transport via diffusion | Methanol [extracellular] ⇌ Methanol [cytoplasm] | several | - | none (spontaneous) | -
METabc: L-methionine transport via ABC system | H2O [cytoplasm] + L-Methionine [extracellular] + ATP [cytoplasm] → L-Methionine [cytoplasm] + Phosphate [cytoplasm] + H+ [cytoplasm] + ADP [cytoplasm] | several | - | XNR_RS26230 and XNR_RS26225 and XNR_RS26220 and XNR_RS05360 and XNR_RS17050 and XNR_RS21140 and XNR_RS28810 and XNR_RS12260 and XNR_RS25170 and XNR_RS05730 and XNR_RS26215 and XNR_RS19240 and XNR_RS07650 and XNR_RS08395 and XNR_RS08950 and XNR_RS01170 and XNR_RS12035 and XNR_RS25830 and XNR_RS20410 and XNR_RS04845 and XNR_RS06685 and XNR_RS09220 and XNR_RS05840 and XNR_RS09900 and XNR_RS12195 and XNR_RS04630 and XNR_RS04955 and XNR_RS19965 and XNR_RS08420 and XNR_RS08425 and XNR_RS02475 and XNR_RS06690 and XNR_RS05645 and XNR_RS08600 and XNR_RS06865 | -
MNLabc: mannitol transport via ABC system | D-Mannitol [extracellular] + H2O [cytoplasm] + ATP [cytoplasm] → D-Mannitol [cytoplasm] + H+ [cytoplasm] + ADP [cytoplasm] + Phosphate [cytoplasm] | several | - | XNR_RS04800 and XNR_RS04805 and XNR_RS04810 and XNR_RS05360 and XNR_RS17050 and XNR_RS28810 and XNR_RS12665 and XNR_RS19240 and XNR_RS07650 and XNR_RS08395 and XNR_RS08950 and XNR_RS01170 and XNR_RS05920 and XNR_RS25830 and XNR_RS09220 and XNR_RS03540 and XNR_RS05840 and XNR_RS09900 and XNR_RS00805 and XNR_RS19965 and XNR_RS08420 and XNR_RS15355 and XNR_RS08600 | -
MNt2: manganese (Mn+2) transport in via proton symport | H+ [extracellular] + Mn2+ [extracellular] → Mn2+ [cytoplasm] + H+ [cytoplasm] | several | - | XNR_RS20245 | -
N2Ot: nitrious oxide transport via diffusion | Nitrous oxide [extracellular] ⇌ Nitrous oxide [cytoplasm] | several | - | none (spontaneous) | -
NMNPt: NMN permease | NMN [extracellular] → NMN [cytoplasm] | several | - | XNR_RS26805 | -
ORNabc: ornithine transport via ABC system | Ornithine [extracellular] + H2O [cytoplasm] + ATP [cytoplasm] → Phosphate [cytoplasm] + Ornithine [cytoplasm] + H+ [cytoplasm] + ADP [cytoplasm] | several | 3.6.3.21 | XNR_RS08585 and XNR_RS08590 and XNR_RS08595 and XNR_RS05360 and XNR_RS17050 and XNR_RS28810 and XNR_RS12260 and XNR_RS25170 and XNR_RS05730 and XNR_RS05735 and XNR_RS26215 and XNR_RS19240 and XNR_RS07650 and XNR_RS08395 and XNR_RS08400 and XNR_RS08950 and XNR_RS05920 and XNR_RS04235 and XNR_RS12035 and XNR_RS25830 and XNR_RS20410 and XNR_RS04845 and XNR_RS06685 and XNR_RS09220 and XNR_RS05840 and XNR_RS09900 and XNR_RS04630 and XNR_RS04955 and XNR_RS19965 and XNR_RS08420 and XNR_RS08425 and XNR_RS02475 and XNR_RS05645 and XNR_RS08600 | -
OROTt2_2: Orotate transport via proton symport (2 H) | Orotate [extracellular] + 2 H+ [extracellular] → Orotate [cytoplasm] + 2 H+ [cytoplasm] | several | - | XNR_RS02345 or XNR_RS17705 or XNR_RS06955 | -
PACALDt2r: phenylacetaldehyde reversible transport via proton symport | Phenylacetaldehyde [extracellular] + H+ [extracellular] ⇌ H+ [cytoplasm] + Phenylacetaldehyde [cytoplasm] | several | - | - | -
PHEt2r: L-phenylalanine reversible transport via proton symport | H+ [extracellular] + L-Phenylalanine [extracellular] ⇌ H+ [cytoplasm] + L-Phenylalanine [cytoplasm] | several | - | XNR_RS21365 or XNR_RS21355 or XNR_RS08865 or XNR_RS21350 | -
PROabc: L-proline transport via ABC system | H2O [cytoplasm] + L-Proline [extracellular] + ATP [cytoplasm] → Phosphate [cytoplasm] + H+ [cytoplasm] + ADP [cytoplasm] + L-Proline [cytoplasm] | several | - | (XNR_RS05360 and XNR_RS17050 and XNR_RS28810 and XNR_RS12260 and XNR_RS25170 and XNR_RS05730 and XNR_RS26215 and XNR_RS12665 and XNR_RS19240 and XNR_RS28755 and XNR_RS07650 and XNR_RS08395 and XNR_RS08400 and XNR_RS08950 and XNR_RS01170 and XNR_RS05920 and XNR_RS25830 and XNR_RS20410 and XNR_RS04845 and XNR_RS06685 and XNR_RS09220 and XNR_RS03540 and XNR_RS05840 and XNR_RS09900 and XNR_RS04955 and XNR_RS19965 and XNR_RS08420 and XNR_RS08425 and XNR_RS02475 and XNR_RS05645 and XNR_RS08600 and XNR_RS25835 and XNR_RS19245 and XNR_RS19250) or (XNR_RS25835 and XNR_RS19245 and XNR_RS05360 and XNR_RS17050 and XNR_RS28810 and XNR_RS25170 and XNR_RS26215 and XNR_RS12665 and XNR_RS19240 and XNR_RS07650 and XNR_RS08395 and XNR_RS08950 and XNR_RS01170 and XNR_RS05920 and XNR_RS12035 and XNR_RS25830 and XNR_RS09220 and XNR_RS03540 and XNR_RS05840 and XNR_RS09900 and XNR_RS04630 and XNR_RS08420 and XNR_RS08425 and XNR_RS02475 and XNR_RS05645 and XNR_RS08600) | -
PROt2r: L-proline reversible transport via proton symport | L-Proline [extracellular] + H+ [extracellular] ⇌ H+ [cytoplasm] + L-Proline [cytoplasm] | several | - | XNR_RS08805 or XNR_RS06780 or XNR_RS06445 or XNR_RS00250 or XNR_RS15770 or XNR_RS01055 or XNR_RS08805 or XNR_RS06780 or XNR_RS06445 or XNR_RS00250 or XNR_RS15770 or XNR_RS01055 | -
PTRCabc: putrescine transport via ABC system | H2O [cytoplasm] + Putrescine [extracellular] + ATP [cytoplasm] → Phosphate [cytoplasm] + H+ [cytoplasm] + ADP [cytoplasm] + Putrescine [cytoplasm] | several | 3.6.3.31 | XNR_RS05845 and XNR_RS05875 and XNR_RS05845 and XNR_RS05875 and XNR_RS05360 and XNR_RS17050 and XNR_RS21140 and XNR_RS28810 and XNR_RS05730 and XNR_RS26215 and XNR_RS12665 and XNR_RS19240 and XNR_RS07650 and XNR_RS08395 and XNR_RS08950 and XNR_RS01170 and XNR_RS05920 and XNR_RS12035 and XNR_RS25830 and XNR_RS04845 and XNR_RS09220 and XNR_RS05840 and XNR_RS09900 and XNR_RS00805 and XNR_RS04955 and XNR_RS19965 and XNR_RS02475 and XNR_RS15355 and XNR_RS05645 and XNR_RS08600 and XNR_RS05835 and XNR_RS05830 | -
PTRCt2: putrescine transport in via proton symport | Putrescine [extracellular] + H+ [extracellular] → Putrescine [cytoplasm] + H+ [cytoplasm] | several | - | XNR_RS20515 | -
RAFt2: raffinose transport in via symport | H+ [extracellular] + Raffinose [extracellular] → Raffinose [cytoplasm] + H+ [cytoplasm] | several | - | - | -
RIBabc: D-ribose transport via ABC system | H2O [cytoplasm] + D-Ribose [extracellular] + ATP [cytoplasm] → Phosphate [cytoplasm] + D-Ribose [cytoplasm] + ADP [cytoplasm] + H+ [cytoplasm] | several | 3.6.3.17 | (XNR_RS01945 and XNR_RS08335 and XNR_RS16450 and XNR_RS03815 and XNR_RS04455 and XNR_RS19685 and XNR_RS02725 and XNR_RS01840 and XNR_RS08340 and XNR_RS01940 and XNR_RS08330 and XNR_RS01835 and XNR_RS08325 and XNR_RS04450 and XNR_RS01825) or (XNR_RS02735 and XNR_RS02730 and XNR_RS01945 and XNR_RS08335 and XNR_RS16450 and XNR_RS03815 and XNR_RS04455 and XNR_RS19685 and XNR_RS02725 and XNR_RS01840 and XNR_RS24125) | -
RMNabc: L-rhamnose transport via ABC system | H2O [cytoplasm] + L-Rhamnose [extracellular] + ATP [cytoplasm] → Phosphate [cytoplasm] + L-Rhamnose [cytoplasm] + ADP [cytoplasm] + H+ [cytoplasm] | several | - | SCO0808 and XNR_RS01835 and SCO0810 and XNR_RS01945 and XNR_RS08335 and XNR_RS16450 and XNR_RS03815 and XNR_RS04455 and XNR_RS19685 and XNR_RS02725 and XNR_RS01840 | -
SALCpts: salicin transport via PEP:Pyr PTS | Salicin [extracellular] + Phosphoenolpyruvate [cytoplasm] → Salicin 6-phosphate [cytoplasm] + Pyruvate [cytoplasm] | several | - | - | -
SBTabc: D-sorbitol transport via ABC system | D-Sorbitol [extracellular] + H2O [cytoplasm] + ATP [cytoplasm] → D-Sorbitol [cytoplasm] + Phosphate [cytoplasm] + H+ [cytoplasm] + ADP [cytoplasm] | several | - | XNR_RS04800 and XNR_RS04805 and XNR_RS04810 and XNR_RS05360 and XNR_RS17050 and XNR_RS28810 and XNR_RS12665 and XNR_RS19240 and XNR_RS07650 and XNR_RS08395 and XNR_RS08950 and XNR_RS01170 and XNR_RS05920 and XNR_RS25830 and XNR_RS09220 and XNR_RS03540 and XNR_RS05840 and XNR_RS09900 and XNR_RS00805 and XNR_RS19965 and XNR_RS08420 and XNR_RS15355 and XNR_RS08600 | -
SERt2r: L-serine reversible transport via proton symport | H+ [extracellular] + L-Serine [extracellular] ⇌ H+ [cytoplasm] + L-Serine [cytoplasm] | several | - | - | -
SKMt2: shikimate transport in via proton symport | Shikimate [extracellular] + H+ [extracellular] → H+ [cytoplasm] + Shikimate [cytoplasm] | several | - | XNR_RS08805 or XNR_RS06780 or XNR_RS06445 or XNR_RS00250 or XNR_RS15770 or XNR_RS01055 | -
TARTt2_3: D-tartrate transport via proton symport (3 H) | 3 H+ [extracellular] + D-tartrate [extracellular] → 3 H+ [cytoplasm] + D-tartrate [cytoplasm] | several | - | - | -
TAURabc: taurine transport via ABC system | H2O [cytoplasm] + Taurine [extracellular] + ATP [cytoplasm] → Phosphate [cytoplasm] + ADP [cytoplasm] + H+ [cytoplasm] + Taurine [cytoplasm] | several | 3.6.3.36 | XNR_RS01180 and XNR_RS17050 and XNR_RS28810 and XNR_RS12260 and XNR_RS26215 and XNR_RS12665 and XNR_RS19240 and XNR_RS08950 and XNR_RS01170 and XNR_RS05920 and XNR_RS12035 and XNR_RS25830 and XNR_RS03540 and XNR_RS05840 and XNR_RS00805 and XNR_RS04955 and XNR_RS19965 and XNR_RS02475 and SCO7546 | -
THMabc: thiamine transport via ABC system | H2O [cytoplasm] + ATP [cytoplasm] + Thiamin [extracellular] → Thiamin [cytoplasm] + Phosphate [cytoplasm] + H+ [cytoplasm] + ADP [cytoplasm] | several | - | XNR_RS05930 and XNR_RS05925 and XNR_RS05360 and XNR_RS17050 and XNR_RS28810 and XNR_RS12260 and XNR_RS25170 and XNR_RS26215 and XNR_RS12665 and XNR_RS19240 and XNR_RS07650 and XNR_RS08950 and XNR_RS01170 and XNR_RS05920 and XNR_RS25830 and XNR_RS20410 and XNR_RS04845 and XNR_RS09220 and XNR_RS03540 and XNR_RS05840 and XNR_RS00805 and XNR_RS02475 and XNR_RS15355 and XNR_RS05645 and XNR_RS08600 | -
THMDt2r: thymidine transport in via proton symport, reversible | Thymidine [extracellular] + H+ [extracellular] ⇌ H+ [cytoplasm] + Thymidine [cytoplasm] | several | - | - | -
THYMt3r: thymine transport out via proton antiport, reversible | H+ [extracellular] + Thymine [cytoplasm] ⇌ Thymine [extracellular] + H+ [cytoplasm] | several | - | - | -
TREabc: trehalose transport via ABC system | H2O [cytoplasm] + Trehalose [extracellular] + ATP [cytoplasm] → Phosphate [cytoplasm] + Trehalose [cytoplasm] + ADP [cytoplasm] + H+ [cytoplasm] | several | - | (SCO1882 and XNR_RS27815 and XNR_RS23010 and XNR_RS09110 and XNR_RS07800 and XNR_RS03830 and XNR_RS04805 and XNR_RS23005) or (XNR_RS27805 and XNR_RS27810 and XNR_RS23005 and XNR_RS27815 and XNR_RS23010 and XNR_RS09110 and XNR_RS07800 and XNR_RS03830) | -
TRPt2r: L-tryptophan reversible transport via proton symport | L-Tryptophan [extracellular] + H+ [extracellular] ⇌ L-Tryptophan [cytoplasm] + H+ [cytoplasm] | several | - | XNR_RS21365 or XNR_RS21355 or XNR_RS08865 or XNR_RS21350 | -
TYRt2r: L-tyrosine reversible transport via proton symport | L-Tyrosine [extracellular] + H+ [extracellular] ⇌ L-Tyrosine [cytoplasm] + H+ [cytoplasm] | several | - | XNR_RS21365 or XNR_RS21355 or XNR_RS08865 or XNR_RS21350 | -
URAt2r: uracil transport in via proton symport, reversible | H+ [extracellular] + Uracil [extracellular] ⇌ Uracil [cytoplasm] + H+ [cytoplasm] | several | - | XNR_RS26770 or XNR_RS04755 | -
UREAt: Urea transport via facilitate diffusion | Urea [extracellular] ⇌ Urea [cytoplasm] | several | - | SCO1659 or XNR_RS28535 | -
URIt2r: uridine transport in via proton symport, reversible | Uridine [extracellular] + H+ [extracellular] ⇌ H+ [cytoplasm] + Uridine [cytoplasm] | several | - | - | -
VALabc: L-valine transport via ABC system | H2O [cytoplasm] + ATP [cytoplasm] + L-Valine [extracellular] → Phosphate [cytoplasm] + L-Valine [cytoplasm] + H+ [cytoplasm] + ADP [cytoplasm] | several | - | (SCO0706 and SCO0707 and SCO0708 and XNR_RS08335 and XNR_RS29120 and XNR_RS24130 and XNR_RS04785 and XNR_RS19685 and XNR_RS24125 and XNR_RS29115 and XNR_RS24125 and XNR_RS04790) or (XNR_RS24145 and XNR_RS24140 and XNR_RS24135 and XNR_RS05360 and XNR_RS08335 and XNR_RS26215 and XNR_RS24130 and XNR_RS04785 and XNR_RS07650 and XNR_RS03815 and XNR_RS11220 and XNR_RS02475 and XNR_RS24125 and XNR_RS08600 and XNR_RS24130 and XNR_RS29115 and XNR_RS24125 and XNR_RS04790) or (XNR_RS29120 and XNR_RS26215 and XNR_RS24130 and XNR_RS04785 and XNR_RS03815 and XNR_RS02475 and XNR_RS24125 and XNR_RS29115 and XNR_RS24125 and XNR_RS04790 and SCO7183 and SCO7184 and SCO7185) | -
VANK: Vanillate/proton symport transport | Vanillate [extracellular] + H+ [extracellular] ⇌ H+ [cytoplasm] + Vanillate [cytoplasm] | several | - | - | -
XANt2: xanthine transport in via proton symport | Xanthine [extracellular] + H+ [extracellular] → Xanthine [cytoplasm] + H+ [cytoplasm] | several | - | XNR_RS04755 or XNR_RS03110 or XNR_RS00510 | -
XTSNt2r: Xanthosine transport via proton symport | H+ [extracellular] + Xanthosine [extracellular] ⇌ Xanthosine [cytoplasm] + H+ [cytoplasm] | several | - | - | -
XYLabc: D-xylose transport via ABC system | D-Xylose [extracellular] + H2O [cytoplasm] + ATP [cytoplasm] → Phosphate [cytoplasm] + D-Xylose [cytoplasm] + H+ [cytoplasm] + ADP [cytoplasm] | several | - | XNR_RS03820 and XNR_RS16445 and XNR_RS05360 and XNR_RS01945 and XNR_RS08335 and XNR_RS24130 and XNR_RS16450 and XNR_RS03815 and XNR_RS04455 and XNR_RS19685 and XNR_RS02725 and XNR_RS01840 and XNR_RS02475 and XNR_RS16455 and XNR_RS03810 | -
XYLTabc: xylitol transport via ABC system | Xylitol [extracellular] + H2O [cytoplasm] + ATP [cytoplasm] → Phosphate [cytoplasm] + Xylitol [cytoplasm] + H+ [cytoplasm] + ADP [cytoplasm] | several | - | XNR_RS04800 and XNR_RS04805 and XNR_RS04810 and XNR_RS05360 and XNR_RS17050 and XNR_RS28810 and XNR_RS12665 and XNR_RS19240 and XNR_RS07650 and XNR_RS08395 and XNR_RS08950 and XNR_RS01170 and XNR_RS05920 and XNR_RS25830 and XNR_RS09220 and XNR_RS03540 and XNR_RS05840 and XNR_RS09900 and XNR_RS00805 and XNR_RS19965 and XNR_RS08420 and XNR_RS15355 and XNR_RS08600 | -
ARGabc: L-arginine transport via ABC system | L-Arginine [extracellular] + H2O [cytoplasm] + ATP [cytoplasm] → H+ [cytoplasm] + L-Arginine [cytoplasm] + ADP [cytoplasm] + Phosphate [cytoplasm] | several | 3.6.3.21 | XNR_RS08585 and XNR_RS08590 and XNR_RS08595 and XNR_RS05360 and XNR_RS17050 and XNR_RS28810 and XNR_RS12260 and XNR_RS25170 and XNR_RS05730 and XNR_RS05735 and XNR_RS26215 and XNR_RS19240 and XNR_RS07650 and XNR_RS08395 and XNR_RS08400 and XNR_RS08950 and XNR_RS05920 and XNR_RS04235 and XNR_RS12035 and XNR_RS25830 and XNR_RS20410 and XNR_RS04845 and XNR_RS06685 and XNR_RS09220 and XNR_RS05840 and XNR_RS09900 and XNR_RS04630 and XNR_RS04955 and XNR_RS19965 and XNR_RS08420 and XNR_RS08425 and XNR_RS02475 and XNR_RS05645 and XNR_RS08600 | -
ARGt3: L-arginine transport out via proton antiport | H+ [extracellular] + L-Arginine [cytoplasm] → L-Arginine [extracellular] + H+ [cytoplasm] | several | - | XNR_RS27345 | -
CITt3: citrate transport out via proton antiport | H+ [extracellular] + Citrate [cytoplasm] → Citrate [extracellular] + H+ [cytoplasm] | several | - | - | -
CITt7: Citrate transport via succinate antiport | Succinate [cytoplasm] + Citrate [extracellular] → Citrate [cytoplasm] + Succinate [extracellular] | several | - | XNR_RS23455 | -
SUCCt2_2: succinate transport via proton symport (2 H) | 2 H+ [extracellular] + Succinate [extracellular] → Succinate [cytoplasm] + 2 H+ [cytoplasm] | several | - | XNR_RS02345 or XNR_RS17705 or XNR_RS06955 | -
CYSabc: L-cysteine uptake via ABC system | L-Cysteine [extracellular] + H2O [cytoplasm] + ATP [cytoplasm] → Phosphate [cytoplasm] + ADP [cytoplasm] + H+ [cytoplasm] + L-Cysteine [cytoplasm] | several | 3.6.3.21 | XNR_RS00830 or XNR_RS22155 or XNR_RS28645 or XNR_RS28640 or XNR_RS20920 or XNR_RS06875 or XNR_RS06870 or XNR_RS27685 or XNR_RS27915 or XNR_RS14555 or XNR_RS01720 or XNR_RS22160 | -
CYSabc2: L-cysteine export via ABC system | H2O [cytoplasm] + L-Cysteine [cytoplasm] + ATP [cytoplasm] → L-Cysteine [extracellular] + Phosphate [cytoplasm] + H+ [cytoplasm] + ADP [cytoplasm] | several | - | XNR_RS00830 or XNR_RS22155 or XNR_RS28645 or XNR_RS28640 or XNR_RS20920 or XNR_RS06875 or XNR_RS06870 or XNR_RS27685 or XNR_RS27915 or XNR_RS14555 or XNR_RS01720 or XNR_RS22160 | -
CYSt: L-cysteine export via facilitated transport | L-Cysteine [cytoplasm] → L-Cysteine [extracellular] | several | - | SCO2756 | -
LYSabc: L-lysine transport via ABC system | H2O [cytoplasm] + L-Lysine [extracellular] + ATP [cytoplasm] → L-Lysine [cytoplasm] + H+ [cytoplasm] + ADP [cytoplasm] + Phosphate [cytoplasm] | several | 3.6.3.21 | XNR_RS08585 and XNR_RS08590 and XNR_RS08595 and XNR_RS05360 and XNR_RS17050 and XNR_RS28810 and XNR_RS12260 and XNR_RS25170 and XNR_RS05730 and XNR_RS05735 and XNR_RS26215 and XNR_RS19240 and XNR_RS07650 and XNR_RS08395 and XNR_RS08400 and XNR_RS08950 and XNR_RS05920 and XNR_RS04235 and XNR_RS12035 and XNR_RS25830 and XNR_RS20410 and XNR_RS04845 and XNR_RS06685 and XNR_RS09220 and XNR_RS05840 and XNR_RS09900 and XNR_RS04630 and XNR_RS04955 and XNR_RS19965 and XNR_RS08420 and XNR_RS08425 and XNR_RS02475 and XNR_RS05645 and XNR_RS08600 | -
LYSt3: L-lysine transport out via proton antiport | H+ [extracellular] + L-Lysine [cytoplasm] → H+ [cytoplasm] + L-Lysine [extracellular] | several | - | XNR_RS27345 | -
LYSt2: L-lysine transport in via proton symport | H+ [extracellular] + L-Lysine [extracellular] → L-Lysine [cytoplasm] + H+ [cytoplasm] | several | - | XNR_RS21365 or XNR_RS21355 or XNR_RS08865 or XNR_RS21350 | -
MALt2_2: Malate transport via proton symport (2 H) | 2 H+ [extracellular] + L-Malate [extracellular] → 2 H+ [cytoplasm] + L-Malate [cytoplasm] | several | - | XNR_RS02345 or XNR_RS17705 or XNR_RS06955 | -
MALt3: L-malate transport out via proton antiport | L-Malate [cytoplasm] + H+ [extracellular] → H+ [cytoplasm] + L-Malate [extracellular] | several | - | - | -
SPMDabc: spermidine transport via ABC system | H2O [cytoplasm] + Spermidine [extracellular] + ATP [cytoplasm] → Spermidine [cytoplasm] + H+ [cytoplasm] + ADP [cytoplasm] + Phosphate [cytoplasm] | several | 3.6.3.31 | XNR_RS05845 and XNR_RS05875 and XNR_RS05845 and XNR_RS05875 and XNR_RS05360 and XNR_RS17050 and XNR_RS21140 and XNR_RS28810 and XNR_RS05730 and XNR_RS26215 and XNR_RS12665 and XNR_RS19240 and XNR_RS07650 and XNR_RS08395 and XNR_RS08950 and XNR_RS01170 and XNR_RS05920 and XNR_RS12035 and XNR_RS25830 and XNR_RS04845 and XNR_RS09220 and XNR_RS05840 and XNR_RS09900 and XNR_RS00805 and XNR_RS04955 and XNR_RS19965 and XNR_RS02475 and XNR_RS15355 and XNR_RS05645 and XNR_RS08600 and XNR_RS05835 and XNR_RS05830 | -
SPMDt3: spermidine transport out via proton antiport | H+ [extracellular] + Spermidine [cytoplasm] → Spermidine [extracellular] + H+ [cytoplasm] | several | - | SCO1918 | -
THRabc: L-threonine transport via ABC system | H2O [cytoplasm] + L-Threonine [extracellular] + ATP [cytoplasm] → Phosphate [cytoplasm] + H+ [cytoplasm] + ADP [cytoplasm] + L-Threonine [cytoplasm] | several | - | (SCO0706 and SCO0707 and SCO0708 and XNR_RS08335 and XNR_RS29120 and XNR_RS24130 and XNR_RS04785 and XNR_RS19685 and XNR_RS24125 and XNR_RS29115 and XNR_RS24125 and XNR_RS04790) or (XNR_RS24145 and XNR_RS24140 and XNR_RS24135 and XNR_RS05360 and XNR_RS08335 and XNR_RS26215 and XNR_RS24130 and XNR_RS04785 and XNR_RS07650 and XNR_RS03815 and XNR_RS11220 and XNR_RS02475 and XNR_RS24125 and XNR_RS08600 and XNR_RS24130 and XNR_RS29115 and XNR_RS24125 and XNR_RS04790) or (XNR_RS29120 and XNR_RS26215 and XNR_RS24130 and XNR_RS04785 and XNR_RS03815 and XNR_RS02475 and XNR_RS24125 and XNR_RS29115 and XNR_RS24125 and XNR_RS04790 and SCO7183 and SCO7184 and SCO7185) | -
THRt2: L-threonine efflux transport via proton antiport | L-Threonine [cytoplasm] + H+ [extracellular] → H+ [cytoplasm] + L-Threonine [extracellular] | several | - | XNR_RS11325 | -